# Bacterial secretion system - Wolbachia endosymbiont of Drosophila ananassae
KEGG pathway wea03070
Organism: Wolbachia endosymbiont of Drosophila ananassae (Prokaryotes > Bacteria > Alphaproteobacteria > Wolbachia)
The steps and any description are KEGG's general ones. This genome's genes are matched to them by orthology.
Class: Environmental Information Processing > Membrane transport

Genes
- EA652_0058: outer membrane efflux family protein [K12340]
- secD (EA652_0158): protein-export membrane protein SecD [K03072]
- secF (EA652_0216): protein-export membrane protein SecF [K03074]
- secG (EA652_0282): preprotein translocase, SecG subunit [K03075]
- secY (EA652_0511): preprotein translocase, SecY subunit [K03076]
- yajC (EA652_0347): preprotein translocase, YajC subunit [K03210]
- yidC (EA652_0219): membrane protein insertase, YidC/Oxa1 family domain protein [K03217]
- secA (EA652_0365): preprotein translocase, SecA subunit [K03070; EC 7.4.2.8]
- ftsY (EA652_0852): signal recognition particle-docking protein FtsY [K03110]
- secB (EA652_0138): protein-export chaperone SecB [K03071]
- ffh (EA652_1107): signal recognition particle protein [K03106; EC 3.6.5.4]
- tatA (EA652_0095): twin arginine-targeting translocase, TatA/E family protein [K03116]
- tatC (EA652_0266): twin arginine-targeting protein translocase TatC [K03118]
- EA652_0817: type IV secretory pathway, VirB3-like family protein [K03198]
- EA652_0006: P-type conjugative transfer protein VirB9 [K03204]
- EA652_1274: P-type conjugative transfer protein VirB9 [K03204]
- EA652_0812: trbL/VirB6 plasmid conjugal transfer family protein [K03201]
- EA652_0813: trbL/VirB6 plasmid conjugal transfer family protein [K03201]
- EA652_0814: trbL/VirB6 plasmid conjugal transfer family protein [K03201]
- EA652_0815: trbL/VirB6 plasmid conjugal transfer family protein [K03201]
- EA652_0005: virB8 family protein [K03203]
- EA652_0772: virB8 family protein [K03203]
- EA652_0007: bacterial conjugation TrbI-like family protein [K03195]
- EA652_0816: type IV secretion/conjugal transfer ATPase, VirB4 family protein [K03199; EC 7.4.2.8]
- EA652_1140: cagE, TrbE, VirB, component of type IV transporter system family protein [K03199; EC 7.4.2.8]
- virB11 (EA652_0008): P-type DNA transfer ATPase VirB11 [K03196; EC 7.4.2.8]
- EA652_0009: type IV secretory system Conjugative DNA transfer family protein [K03205; EC 7.4.2.8]
